One subsystem of Eubacterium rectale ATCC 33656 (cgj-tang/MAMBO_MCMC_run), a genome-scale metabolic model of Agathobacter rectalis ATCC 33656: 66 reactions and 38 genes.
The model file names no subsystems; reactions are grouped by the subsystem or pathway that their identifiers have in BiGG, VMH, KEGG or MetaCyc, so a group may be only a fragment of its pathway.

1. 1,2 diacylglycerol transport (extracellular to cytoplasm, n-C18:0)
   1,2-Diacyl-sn-glycerol (dioctadecanoyl, n-C18:0) [extracellular] -> 1,2-Diacyl-sn-glycerol (dioctadecanoyl, n-C18:0) [cytosol]

2. acetaldehyde reversible transport
   acetaldehyde [extracellular] <-> acetaldehyde [cytosol]

3. acetate transporter
   acetate [extracellular] <-> acetate [cytosol]

4. L-alanyl-L-aspartate transport via ABC system
   L-alanyl-L-aspartate [extracellular] + ATP [cytosol] + H2O [cytosol] -> ADP [cytosol] + L-alanyl-L-aspartate [cytosol] + H+ [cytosol] + phosphate [cytosol]
   Genes: 515619.16.peg.880 or 515619.16.peg.1847 or 515619.16.peg.882 or 515619.16.peg.881 or 515619.16.peg.879

5. L-alanyl-L-glutamine transport via ABC system
   L-alanyl-L-glutamine [extracellular] + ATP [cytosol] + H2O [cytosol] -> ADP [cytosol] + L-alanyl-L-glutamine [cytosol] + H+ [cytosol] + phosphate [cytosol]
   Genes: 515619.16.peg.880 or 515619.16.peg.1847 or 515619.16.peg.882 or 515619.16.peg.881 or 515619.16.peg.879

6. L-alanyl-L-glutamate transport via ABC system
   L-alanyl-L-glutamate [extracellular] + ATP [cytosol] + H2O [cytosol] -> ADP [cytosol] + L-alanyl-L-glutamate [cytosol] + H+ [cytosol] + phosphate [cytosol]
   Genes: 515619.16.peg.880 or 515619.16.peg.1847 or 515619.16.peg.882 or 515619.16.peg.881 or 515619.16.peg.879

7. L-alanylglycine transport via ABC system
   L-alanylglycine [extracellular] + ATP [cytosol] + H2O [cytosol] -> ADP [cytosol] + L-alanylglycine [cytosol] + H+ [cytosol] + phosphate [cytosol]
   Genes: 515619.16.peg.880 or 515619.16.peg.1847 or 515619.16.peg.882 or 515619.16.peg.881 or 515619.16.peg.879

8. L-alanyl-L-histidine transport via ABC system
   L-alanyl-L-histidine [extracellular] + ATP [cytosol] + H2O [cytosol] -> ADP [cytosol] + L-alanyl-L-histidine [cytosol] + H+ [cytosol] + phosphate [cytosol]
   Genes: 515619.16.peg.880 or 515619.16.peg.1847 or 515619.16.peg.882 or 515619.16.peg.881 or 515619.16.peg.879

9. L-alanyl-L-leucine transport via ABC system
   L-alanyl-L-leucine [extracellular] + ATP [cytosol] + H2O [cytosol] -> ADP [cytosol] + L-alanyl-L-leucine [cytosol] + H+ [cytosol] + phosphate [cytosol]
   Genes: 515619.16.peg.880 or 515619.16.peg.1847 or 515619.16.peg.882 or 515619.16.peg.881 or 515619.16.peg.879

10. L-alanyl-L-threonine transport via ABC system
   L-alanyl-L-threonine [extracellular] + ATP [cytosol] + H2O [cytosol] -> ADP [cytosol] + L-alanyl-L-threonine [cytosol] + H+ [cytosol] + phosphate [cytosol]
   Genes: 515619.16.peg.880 or 515619.16.peg.1847 or 515619.16.peg.882 or 515619.16.peg.881 or 515619.16.peg.879

11. L-alanine reversible transport via proton symport
   L-alanine [extracellular] + H+ [extracellular] <-> L-alanine [cytosol] + H+ [cytosol]

12. Biotin transport via ABC system
   ATP [cytosol] + Biotin [extracellular] + H2O [cytosol] -> ADP [cytosol] + Biotin [cytosol] + H+ [cytosol] + phosphate [cytosol]
   Genes: 515619.16.peg.2998 or 515619.16.peg.811

13. Butyrate transport via proton symport, reversible
   butyrate [extracellular] + H+ [extracellular] <-> butyrate [cytosol] + H+ [cytosol]

14. Calcium transport via proton antiport, irreversible
   calcium(2+) [extracellular] + H+ [cytosol] -> calcium(2+) [cytosol] + H+ [extracellular]

15. Cob(1)alamin transport via ABC system, EC 3.6.3.33
   ATP [cytosol] + Cob(I)alamin [extracellular] + H2O [cytosol] -> ADP [cytosol] + Cob(I)alamin [cytosol] + H+ [cytosol] + phosphate [cytosol]
   Genes: 515619.16.peg.1761 and 515619.16.peg.1762 and 515619.16.peg.1763

16. L-cysteinylglycine transport via ABC system
   ATP [cytosol] + L-cysteinylglycine [extracellular] + H2O [cytosol] -> ADP [cytosol] + L-cysteinylglycine [cytosol] + H+ [cytosol] + phosphate [cytosol]
   Genes: 515619.16.peg.880 or 515619.16.peg.1847 or 515619.16.peg.882 or 515619.16.peg.881 or 515619.16.peg.879

17. CO2 transporter via diffusion
   CO2 [extracellular] <-> CO2 [cytosol]

18. L-cysteine reversible transport via proton symport
   L-cysteine [extracellular] + H+ [extracellular] <-> L-cysteine [cytosol] + H+ [cytosol]

19. Dextrin uptake via ABC transporter
   ATP [cytosol] + Dextrin [extracellular] + H2O [cytosol] -> ADP [cytosol] + Dextrin [cytosol] + H+ [cytosol] + phosphate [cytosol]

20. ethanol reversible transport, EC 2.8.2.4
   ethanol [extracellular] <-> ethanol [cytosol]

21. formate transport via diffusion
   Formate [extracellular] <-> Formate [cytosol]

22. L-glutamine reversible transport via proton symport
   L-glutamine [extracellular] + H+ [extracellular] <-> L-glutamine [cytosol] + H+ [cytosol]

23. Na+/glutamate symport (reversible)
   L-glutamate(1-) [extracellular] + Sodium [extracellular] <-> L-glutamate(1-) [cytosol] + Sodium [cytosol]
   Genes: 515619.16.peg.1686

24. Glycyl-L-asparagine transport via ABC system
   ATP [cytosol] + Glycyl-L-asparagine [extracellular] + H2O [cytosol] -> ADP [cytosol] + Glycyl-L-asparagine [cytosol] + H+ [cytosol] + phosphate [cytosol]
   Genes: 515619.16.peg.880 or 515619.16.peg.1847 or 515619.16.peg.882 or 515619.16.peg.881 or 515619.16.peg.879

25. Glycyl-L-aspartate transport via ABC system
   ATP [cytosol] + Glycyl-L-aspartate [extracellular] + H2O [cytosol] -> ADP [cytosol] + Glycyl-L-aspartate [cytosol] + H+ [cytosol] + phosphate [cytosol]
   Genes: 515619.16.peg.880 or 515619.16.peg.1847 or 515619.16.peg.882 or 515619.16.peg.881 or 515619.16.peg.879

26. Glycyl-L-glutamine transport via ABC system
   ATP [cytosol] + Glycyl-L-glutamine [extracellular] + H2O [cytosol] -> ADP [cytosol] + Glycyl-L-glutamine [cytosol] + H+ [cytosol] + phosphate [cytosol]
   Genes: 515619.16.peg.880 or 515619.16.peg.1847 or 515619.16.peg.882 or 515619.16.peg.881 or 515619.16.peg.879

27. Glycyl-L-glutamate transport via ABC system
   ATP [cytosol] + Glycyl-L-glutamate [extracellular] + H2O [cytosol] -> ADP [cytosol] + Glycyl-L-glutamate [cytosol] + H+ [cytosol] + phosphate [cytosol]
   Genes: 515619.16.peg.880 or 515619.16.peg.1847 or 515619.16.peg.882 or 515619.16.peg.881 or 515619.16.peg.879

28. transport of Glycylleucine by the apical PEPT1 amino acid transporters across the brush border cells of the enterocytes of the intestine and renal cells
   Glycylleucine [extracellular] + H+ [extracellular] -> Glycylleucine [cytosol] + H+ [cytosol]
   Genes: 515619.16.peg.880 or 515619.16.peg.1847 or 515619.16.peg.882 or 515619.16.peg.881 or 515619.16.peg.879

29. hydrolysis of Glycylleucine in the small intestine for cellular uptake, EC 3.4.11.2
   Glycylleucine + H2O <-> Glycine + L-leucine  (cytosol)
   Genes: 515619.16.peg.799 or 515619.16.peg.499 or 515619.16.peg.395

30. hydrolysis of Prolylglycine in the small intestine for cellular uptake, EC 3.4.13.18
   Glycylproline + H2O <-> Glycine + L-proline  (cytosol)
   Genes: 515619.16.peg.799 or 515619.16.peg.499 or 515619.16.peg.395

31. glycine reversible transport via proton symport
   Glycine [extracellular] + H+ [extracellular] <-> Glycine [cytosol] + H+ [cytosol]

32. proline transporter
   Sodium [extracellular] + L-proline [extracellular] <-> Sodium [cytosol] + L-proline [cytosol]
   Genes: 515619.16.peg.2191

33. Glycyl-L-methionine transport via ABC system
   ATP [cytosol] + Glycyl-L-methionine [extracellular] + H2O [cytosol] -> ADP [cytosol] + Glycyl-L-methionine [cytosol] + H+ [cytosol] + phosphate [cytosol]
   Genes: 515619.16.peg.880 or 515619.16.peg.1847 or 515619.16.peg.882 or 515619.16.peg.881 or 515619.16.peg.879

34. Glycyl-L-phenylalanine transport via ABC system
   ATP [cytosol] + Glycylphenylalanine [extracellular] + H2O [cytosol] -> ADP [cytosol] + Glycylphenylalanine [cytosol] + H+ [cytosol] + phosphate [cytosol]
   Genes: 515619.16.peg.880 or 515619.16.peg.1847 or 515619.16.peg.882 or 515619.16.peg.881 or 515619.16.peg.879

35. Glycyl-L-proline transport via ABC system
   ATP [cytosol] + Glycylproline [extracellular] + H2O [cytosol] -> ADP [cytosol] + Glycylproline [cytosol] + H+ [cytosol] + phosphate [cytosol]
   Genes: 515619.16.peg.880 or 515619.16.peg.1847 or 515619.16.peg.882 or 515619.16.peg.881 or 515619.16.peg.879

36. H2O transport via diffusion
   H2O [extracellular] <-> H2O [cytosol]

37. fatty acid transport via diffusion
   Hexadecanoate (n-C16:0) [extracellular] <-> Hexadecanoate (n-C16:0) [cytosol]

38. Mercury (Hg+2) ABC transporter
   ATP [cytosol] + H2O [cytosol] + Hg2+ [cytosol] -> ADP [cytosol] + H+ [cytosol] + Hg2+ [extracellular] + phosphate [cytosol]
   Genes: 515619.16.peg.2708 or 515619.16.peg.1114 or 515619.16.peg.554

39. Hypoxanthine transport
   Hypoxanthine [extracellular] <-> Hypoxanthine [cytosol]
   Genes: 515619.16.peg.1025

40. Inulin import through ABC transport system
   ATP [cytosol] + H2O [cytosol] + Chicory inulin, 30 monosaccharide units (29 fru, 1 glc) on average [extracellular] -> ADP [cytosol] + H+ [cytosol] + Chicory inulin, 30 monosaccharide units (29 fru, 1 glc) on average [cytosol] + phosphate [cytosol]

41. L-lysine reversible transport via proton symport
   H+ [extracellular] + L-lysinium(1+) [extracellular] <-> H+ [cytosol] + L-lysinium(1+) [cytosol]

42. L-lactate reversible transport via proton symport
   H+ [extracellular] + (S)-lactate [extracellular] <-> H+ [cytosol] + (S)-lactate [cytosol]

43. Melibiose transport in via symport, reversible
   H+ [extracellular] + Melibiose [extracellular] <-> H+ [cytosol] + Melibiose [cytosol]
   Genes: 515619.16.peg.1436

44. Methanol diffusion, EC 2.3.1.85
   methanol [extracellular] <-> methanol [cytosol]

45. L-methionyl-L-alanine transport via ABC system
   ATP [cytosol] + H2O [cytosol] + L-methionyl-L-alanine [extracellular] -> ADP [cytosol] + H+ [cytosol] + L-methionyl-L-alanine [cytosol] + phosphate [cytosol]
   Genes: 515619.16.peg.880 or 515619.16.peg.1847 or 515619.16.peg.882 or 515619.16.peg.881 or 515619.16.peg.879

46. L-methionine reversible transport via proton symport
   H+ [extracellular] + L-methionine [extracellular] <-> H+ [cytosol] + L-methionine [cytosol]

47. Menaquinone secretion (menaquinone 7)
   Menaquinone 7 [extracellular] -> Menaquinone 7 [cytosol]

48. Nicotinic acid transport by proton symport reversible
   H+ [cytosol] + Nicotinate [cytosol] <-> H+ [extracellular] + Nicotinate [extracellular]

49. sodium proton antiporter (H:NA is 1:1)
   H+ [extracellular] + Sodium [cytosol] <-> H+ [cytosol] + Sodium [extracellular]
   Genes: 515619.16.peg.2263 or 515619.16.peg.2263

50. NH4tb, EC 3.2.1.18
   Ammonium [extracellular] <-> Ammonium [cytosol]
   Genes: 515619.16.peg.640

51. o2 transport (diffusion), EC 3.1.3.5
   O2 [extracellular] <-> O2 [cytosol]

52. fatty acid transport via diffusion
   octadecanoate (n-C18:0) [extracellular] <-> octadecanoate (n-C18:0) [cytosol]

53. Lead (Pb+2) ABC transporter
   ATP [cytosol] + H2O [cytosol] + Lead [cytosol] -> ADP [cytosol] + H+ [cytosol] + Lead [extracellular] + phosphate [cytosol]
   Genes: 515619.16.peg.2708 or 515619.16.peg.1114 or 515619.16.peg.554

54. pyridoxamine transport via diffusion, EC 4.2.3.12
   Pyridoxamine [extracellular] <-> Pyridoxamine [cytosol]
   Genes: 515619.16.peg.3023

55. pyridoxine transport via diffusion, EC 3.4.2.1
   Pyridoxine [extracellular] <-> Pyridoxine [cytosol]
   Genes: 515619.16.peg.3023

56. Pyridoxal transport, EC 3.4.2.1
   Pyridoxal [extracellular] <-> Pyridoxal [cytosol]
   Genes: 515619.16.peg.3023

57. riboflavin transport in via proton symport reversible
   H+ [extracellular] + Riboflavin [extracellular] <-> H+ [cytosol] + Riboflavin [cytosol]
   Genes: 515619.16.peg.761

58. stachyose transport via ABC system (import)
   ATP [cytosol] + H2O [cytosol] + Stachyose [extracellular] -> ADP [cytosol] + H+ [cytosol] + phosphate [cytosol] + Stachyose [cytosol]

59. succinate transport via proton symport
   H+ [extracellular] + Succinate [extracellular] <-> H+ [cytosol] + Succinate [cytosol]
   Genes: 515619.16.peg.2589

60. tetradecanoate (transport)
   tetradecanoate (n-C14:0) [extracellular] <-> tetradecanoate (n-C14:0) [cytosol]

61. uracil transport in via proton symport reversible
   H+ [extracellular] + uracil [extracellular] <-> H+ [cytosol] + uracil [cytosol]
   Genes: 515619.16.peg.1398

62. D-xylose reversible transport, EC 1.1.1.204
   aldehydo-D-xylose [extracellular] <-> aldehydo-D-xylose [cytosol]
   Genes: 515619.16.peg.1845 or 515619.16.peg.1854

63. Active transport, EC 4.1.3.6
   ATP [cytosol] + H2O [cytosol] + sulfate [cytosol] -> ADP [cytosol] + H+ [cytosol] + phosphate [cytosol] + sulfate [extracellular]
   Genes: 515619.16.peg.2260 and 515619.16.peg.2257 and 515619.16.peg.2261 and 515619.16.peg.2259

64. Major Facilitator(MFS) TCDB:2.A.1.14.6
   Chloride [extracellular] <-> Chloride [cytosol]

65. potassium transport via uniport reversible (facilitated diffusion)
   potassium [extracellular] <-> potassium [cytosol]
   Genes: 515619.16.peg.1708 or 515619.16.peg.2593

66. potassium proton antiporter irreversible
   H+ [extracellular] + potassium [cytosol] -> H+ [cytosol] + potassium [extracellular]
   Genes: 515619.16.peg.2980 or 515619.16.peg.2557 or 515619.16.peg.2979 or 515619.16.peg.2556

Subsystem: Transport, extracellular